SRR9275410.asm1 (Gibbons-Lab/2021_microbiome_course_data): Xylan Metabolism
Organism: an organism or community that the file does not name
4 reactions and 2 genes.
The model file names no subsystems; reactions are grouped by the subsystem or pathway that their identifiers have in BiGG, VMH, KEGG or MetaCyc, so a group may be only a fragment of its pathway.

- H2O + Xylan (4 backbone units, 1 glcur side chain) ⇌ D-Glucuronate + Xylotetraose in the cytosol. Alpha-glucuronidase, de-branching xylan, no gene assigned.
- 3 H2O + Xylotetraose ⇌ 4 D-Xylose in the cytosol. Exo-xylosidase, encoded by k141_14_6 or k141_48_23.
- 2 H2O + Xylotriose ⇌ 3 D-Xylose in the cytosol. Exo-xylosidase, encoded by k141_14_6 or k141_48_23.
- H2O + Xylobiose ⇌ 2 D-Xylose in the cytosol. Exo-xylosidase, encoded by k141_14_6 or k141_48_23.